One subsystem of 490.6 (emmamglass/PATHGENN), a genome-scale metabolic model of Neisseria sicca: 4 reactions and 6 genes.
The model file names no subsystems; reactions are grouped by the subsystem or pathway that their identifiers have in BiGG, VMH, KEGG or MetaCyc, so a group may be only a fragment of its pathway.
Identifiers like nsi:A6J88_06175 are KEGG genes, often of other species, which seem to stand in for this genome's matching genes.

- 2-Chloroethanal + H2O + NAD ⇌ Chloroacetic acid + NADH + 2 H+ in the cytosol. Chloroacetaldehyde:NAD+ oxidoreductase (EC 1.2.1.-, 1.2.1.3), encoded by nsi:A6J88_06175.
- cis-3-Chloro-2-propene-1-ol + NAD ⇌ NADH + H+ + cis-3-Chloroallyl aldehyde in the cytosol. cis-3-Chloro-2-propene-1-ol:NAD+ oxidoreductase (EC 1.1.1.1), encoded by nsi:A6J88_06180 or nsi:A6J88_04440 or std:SPPN_10495 or nsi:A6J88_08110.
- cis-3-Chloroallyl aldehyde + H2O → cis-3-Chloroacrylic acid + 3 H+ in the cytosol. rxn06890 (EC 1.2.1.3), encoded by nsi:A6J88_06175.
- Ethyne + H2O + ATP + H+ + Reducedferredoxin ⇌ Ethylene + ADP + Phosphate + Oxidizedferredoxin in the cytosol. Reduced Ferredoxin:Acetylene Oxidoreductase (Atp-Hydrolysing) (EC 1.18.6.1), encoded by mmq:MmarC5_1528.

Genes: nsi:A6J88_06175, nsi:A6J88_06180, nsi:A6J88_04440, std:SPPN_10495, nsi:A6J88_08110, mmq:MmarC5_1528

Subsystem: Chloroalkane and chloroalkene degradation